One subsystem of 1319.3 (emmamglass/PATHGENN), a genome-scale metabolic model of Streptococcus sp. 'group B': 82 reactions and 77 genes.
The model file names no subsystems; reactions are grouped by the subsystem or pathway that their identifiers have in BiGG, VMH, KEGG or MetaCyc, so a group may be only a fragment of its pathway.
Gene identifiers with a prefix, such as sag:SAG1537, appear to be sequence matches in KEGG and can belong to other species.

1. Adp-Ribose Pyrophosphatase, EC 3.6.1.-, 3.6.1.13, 3.6.1.21
   ADPribose + H2O → AMP + 2 H+ + ribose-5-phosphate  (cytosol)
   Genes: sag:SAG1537 or sula:BFU36_10370

2. 2'-Deoxyguanosine 5'-diphosphate:oxidized-thioredoxin, EC 1.17.4.1
   GDP + trdrd ⇌ dGDP + H2O + trdox  (cytosol)
   Genes: sagt:GBSCOH1_0744 or jpo:G7058_09485 or sag:SAG0818 or sag:SAG0420 or abi:Aboo_1160 or sag:SAG0418 or sag:SAG0819

3. Dgmp Phosphotransferase, EC 2.7.4.12, 2.7.4.8
   dGMP + ATP + H+ ⇌ ADP + dGDP  (cytosol)
   Genes: sag:SAG0313

4. Dgdp Phosphotransferase, EC 2.7.4.6
   ATP + dGDP ⇌ ADP + dGTP  (cytosol)
   Genes: sagt:GBSCOH1_0827

5. 2'-Deoxyguanosine 5'-Triphosphate:Oxydized-Thioredoxin 2'-Oxidoreductase, EC 1.17.4.2
   GTP + trdrd ⇌ dGTP + H2O + trdox  (cytosol)
   Genes: cst:CLOST_2257

6. 2'-Deoxyguanosine 5'-triphosphate diphosphohydrolase, EC 3.6.1.-, 3.6.1.19
   H2O + dGTP → PPi + 2 H+ + dGMP  (cytosol)
   Genes: ntr:B0W44_04475 or sag:SAG1599

7. 2'-Deoxyguanosine 5'-monophosphate phosphohydrolase, EC 3.1.3.5
   H2O + dGMP → Phosphate + Deoxyguanosine  (cytosol)
   Genes: bih:BIP78_1623 or llm:llmg_0192 or sagt:GBSCOH1_1193 or paee:R70331_06225

8. dATP:pyruvate O2-phosphotransferase, EC 2.7.1.40
   Phosphoenolpyruvate + H+ + dGDP ⇌ Pyruvate + dGTP  (cytosol)
   Genes: sagi:MSA_10650

9. GTP:pyruvate 2-O-phosphotransferase, EC 2.7.1.40
   GDP + Phosphoenolpyruvate + H+ ⇌ Pyruvate + GTP  (cytosol)
   Genes: sagi:MSA_10650

10. dATP:pyruvate 2-O-phosphotransferase, EC 2.7.1.40
   Phosphoenolpyruvate + H+ + dADP ⇌ Pyruvate + dATP  (cytosol)
   Genes: sagi:MSA_10650

11. 2'-Deoxyadenosine 5'-Triphosphate:Oxydized-Thioredoxin 2'-Oxidoreductase, EC 1.17.4.2
   ATP + trdrd ⇌ dATP + H2O + trdox  (cytosol)
   Genes: cst:CLOST_2257

12. Dadp Phosphotransferase, EC 2.7.4.6
   ATP + dADP ⇌ ADP + dATP  (cytosol)
   Genes: sagt:GBSCOH1_0827

13. 2'-Deoxyadenosine 5'-diphosphate:oxidized-thioredoxin, EC 1.17.4.1
   ADP + trdrd ⇌ dADP + H2O + trdox  (cytosol)
   Genes: sagt:GBSCOH1_0744 or jpo:G7058_09485 or sag:SAG0818 or sag:SAG0420 or abi:Aboo_1160 or sag:SAG0418 or sag:SAG0819

14. Atp:Damp Phosphotransferase, EC 2.7.4.11, 2.7.4.3
   ATP + H+ + dAMP ⇌ ADP + dADP  (cytosol)
   Genes: sagt:GBSCOH1_0079

15. Sulfate Adenylyltransferase, EC 2.7.7.4
   APS + PPi → Sulfate + ATP  (cytosol)
   Genes: mym:A176_004709 or cfm:BJL90_12025 or xau:Xaut_1400 or fer:FNB15_04195 or gur:Gura_3828 or rpd:RPD_1153

16. Adenylylsulfate Kinase, EC 2.7.1.25
   ATP + APS ⇌ 3-phosphoadenylylsulfate + ADP + H+  (cytosol)
   Genes: mym:A176_004709 or cfm:BJL90_12025 or xau:Xaut_1400 or fer:FNB15_04195 or gur:Gura_3828 or rpd:RPD_1153

17. 3.6.4.9-RXN, EC 3.6.1.15, 3.6.1.3, 3.6.1.5
   H2O + ATP → ADP + Phosphate + H+  (cytosol)
   Genes: saf:SULAZ_1426 or sagt:GBSCOH1_0364 or gps:C427_1952 or gfo:GFO_1184

18. Adenylate Cyclase, Nucleus, EC 4.6.1.1
   ATP → cAMP + PPi + H+  (cytosol)
   Genes: mtun:MTUNDRAET4_3141 or dfl:DFE_0830 or lfs:HFV01_24045 or rga:RGR602_CH00817 or bof:FQV39_14950 or arp:NIES39_E02730 or aba:Acid345_2395 or ter:Tery_3412 or moc:BB934_28650

19. Guanylate Cyclase, Nucleus, EC 4.6.1.1, 4.6.1.2
   GTP → cGMP + PPi + H+  (cytosol)
   Genes: mtun:MTUNDRAET4_3141 or dfl:DFE_0830 or lfs:HFV01_24045 or rga:RGR602_CH00817 or bof:FQV39_14950 or arp:NIES39_E02730 or aba:Acid345_2395 or ter:Tery_3412 or moc:BB934_28650

20. Gtp Diphosphokinase, EC 2.7.6.5
   ATP + GTP ⇌ Guanosine 5'-triphosphate,3'-diphosphate + AMP + 2 H+  (cytosol)
   Genes: lai:LAC30SC_07970 or sagt:GBSCOH1_1189 or sag:SAG1940 or sag:SAG1095

21. Guanosine-5'-Triphosphate,3'-Diphosphate Pyrophosphatase, EC 3.6.1.11, 3.6.1.40
   H2O + Guanosine 5'-triphosphate,3'-diphosphate → Guanosine 3',5'-bis(diphosphate) + Phosphate + H+  (cytosol)
   Genes: tav:G4V39_10830

22. Guanosine-3',5'-bis(diphosphate) 3'-pyrophosphohydrolase, EC 3.1.7.2
   H2O + Guanosine 3',5'-bis(diphosphate) → PPi + GDP  (cytosol)
   Genes: sag:SAG1940

23. ATP:carbamate phosphotransferase, EC 2.7.2.2
   ADP + 2 H+ + Carbamoylphosphate → ATP + CO2 + NH3  (cytosol)
   Genes: sagt:GBSCOH1_1995 or sagt:GBSCOH1_1925

24. 5'-Nucleotidase, EC 3.1.3.5
   H2O + AMP → Phosphate + Adenosine  (cytosol)
   Genes: bih:BIP78_1623 or llm:llmg_0192 or sagt:GBSCOH1_1193 or paee:R70331_06225

25. Purine Nucleoside Phosphorylase, EC 2.4.2.1
   Adenosine + Phosphate ⇌ Adenine + Ribose 1-phosphate  (cytosol)
   Genes: sagt:GBSCOH1_1084 or sag:SAG1180

26. ADENPRIBOSYLTRAN-RXN, EC 2.4.2.7, 2.4.2.8
   Adenine + PRPP → PPi + AMP + H+  (cytosol)
   Genes: sag:SAG0015 or syf:Synpcc7942_2454 or sag:SAG1205

27. Deoxyadenosine:orthophosphate ribosyltransferase, EC 2.4.2.1
   Adenine + deoxyribose-1-phosphate → Deoxyadenosine + Phosphate  (cytosol)
   Genes: sagt:GBSCOH1_1084 or sag:SAG1180

28. Deoxyadenosine Aminohydrolase, EC 3.5.4.4
   H2O + H+ + Deoxyadenosine ⇌ NH3 + Deoxyinosine  (cytosol)
   Genes: sagt:GBSCOH1_0523

29. ATP:deoxyadenosine 5'-phosphotransferase, EC 2.7.1.76
   ATP + Deoxyadenosine ⇌ ADP + H+ + dAMP  (cytosol)
   Genes: ldb:Ldb2196

30. 2'-Deoxyadenosine 5'-monophosphate phosphohydrolase, EC 3.1.3.5
   dAMP + H2O → Phosphate + Deoxyadenosine  (cytosol)
   Genes: bih:BIP78_1623 or llm:llmg_0192 or sagt:GBSCOH1_1193 or paee:R70331_06225

31. N-Ribosyladenine Ribohydrolase, EC 3.2.2.1, 3.2.2.7
   H2O + Adenosine ⇌ Adenine + beta-D-Ribofuranose  (cytosol)
   Genes: sagt:GBSCOH1_0514

32. Inosinase, EC 3.2.2.1, 3.2.2.2
   H2O + Inosine ⇌ HYXN + beta-D-Ribofuranose  (cytosol)
   Genes: sagt:GBSCOH1_0514

33. Hypoxanthine Phosphoribosyltransferase, EC 2.4.2.8
   HYXN + PRPP → IMP + PPi + H+  (cytosol)
   Genes: sag:SAG0015

34. 5'-AMP nucleotidase, EC 3.1.3.5, 3.1.3.99
   H2O + IMP ⇌ Phosphate + Inosine  (cytosol)
   Genes: bih:BIP78_1623 or llm:llmg_0192 or sagt:GBSCOH1_1193 or paee:R70331_06225

35. Adenosine Deaminase, EC 3.5.4.4
   H2O + H+ + Adenosine ⇌ NH3 + Inosine  (cytosol)
   Genes: sagt:GBSCOH1_0523

36. IMP dehydrogenase, EC 1.1.1.205
   H2O + NAD + IMP ⇌ NADH + H+ + XMP  (cytosol)
   Genes: sagt:GBSCOH1_1986 or acf:AciM339_0729 or mvu:Metvu_1243

37. Xanthosine 5'-Phosphate Phosphohydrolase, EC 3.1.3.5
   H2O + XMP → Phosphate + Xanthosine  (cytosol)
   Genes: bih:BIP78_1623 or llm:llmg_0192 or sagt:GBSCOH1_1193 or paee:R70331_06225

38. RXN0-363, EC 3.2.2.1, 3.2.2.8
   H2O + Xanthosine ⇌ D-Ribose + XAN  (cytosol)
   Genes: sagt:GBSCOH1_0514

39. Xmp:Pyrophosphate Phosphoribosyltransferase, EC 2.4.2.22, 2.4.2.8
   XAN + PRPP → XMP + PPi + H+  (cytosol)
   Genes: sag:SAG0015 or jep:BW721_03230 or sagt:GBSCOH1_0991

40. Gmp Synthetase, EC 6.3.4.1, 6.3.5.2
   ATP + NH3 + XMP → PPi + AMP + 3 H+ + GMP  (cytosol)
   Genes: sag:SAG0967

41. Guanylate Kinase, EC 2.7.4.8
   ATP + H+ + GMP ⇌ ADP + GDP  (cytosol)
   Genes: sag:SAG0313

42. 5'-AMP nucleotidase, EC 3.1.3.5
   H2O + GMP ⇌ Phosphate + Guanosine  (cytosol)
   Genes: bih:BIP78_1623 or llm:llmg_0192 or sagt:GBSCOH1_1193 or paee:R70331_06225

43. Guanosine ribohydrolase, EC 3.2.2.1
   H2O + Guanosine ⇌ Guanine + beta-D-Ribofuranose  (cytosol)
   Genes: sagt:GBSCOH1_0514

44. Diphosphate 5-Phospho-Alpha-D-Ribosyltransferase, EC 2.4.2.22, 2.4.2.7, 2.4.2.8
   Guanine + PRPP → GMP + PPi + H+  (cytosol)
   Genes: sag:SAG0015 or jep:BW721_03230 or syf:Synpcc7942_2454 or sagt:GBSCOH1_0991 or sag:SAG1205

45. Inosine-5'-Phosphate:Nadp+ Oxidoreductase (Aminating), EC 1.6.6.8, 1.7.1.7
   NADPH + 2 H+ + GMP → NADP + NH3 + IMP  (cytosol)
   Genes: sagi:MSA_12050

46. ADENYLOSUCCINATE-SYNTHASE-RXN, EC 6.3.4.4
   GTP + L-Aspartate + IMP → Adenylosuccinate + Phosphate + GDP + 2 H+  (cytosol)
   Genes: sag:SAG1818

47. 6-N-(1,2-dicarboxyethyl)AMP AMP-lyase, EC 4.3.2.2
   Adenylosuccinate ⇌ AMP + Fumarate  (cytosol)
   Genes: sagt:GBSCOH1_0047

48. 6-N-(1,2-Dicarboxyethyl)Amp Amp-Lyase, EC 4.3.2.2
   SAICAR ⇌ Fumarate + AICAR  (cytosol)
   Genes: sagt:GBSCOH1_0047

49. 10-Formyltetrahydrofolate:5'-phosphoribosyl-5-amino-4-, EC 2.1.2.3
   AICAR + 10-Formyltetrahydrofolate ⇌ FAICAR + Tetrahydrofolate  (cytosol)
   Genes: sagt:GBSCOH1_0029

50. Phosphoribosylglycinamide Formyltransferase, EC 2.1.2.2
   10-Formyltetrahydrofolate + GAR ⇌ H+ + Tetrahydrofolate + N-Formyl-GAR  (cytosol)
   Genes: sagt:GBSCOH1_0027

51. Phosphoribosylformylglycinamidine Synthase, EC 6.3.5.3
   H2O + ATP + L-Glutamine + N-Formyl-GAR → ADP + Phosphate + L-Glutamate + H+ + 5'-Phosphoribosylformylglycinamidine  (cytosol)
   Genes: sagt:GBSCOH1_0024

52. Phosphoribosylformylglycinamidine Cyclo-Ligase, EC 6.3.3.1
   5'-Phosphoribosylformylglycinamidine + ATP ⇌ AIR + ADP + Phosphate + H+  (cytosol)
   Genes: sagt:GBSCOH1_0026 or erm:EYR00_11420 or bpro:PMF13cell1_05378

53. 5-Amino-1-(5-Phospho-D-Ribosyl)Imidazole:Carbon-Dioxide Ligase (Adp-Forming), EC 6.3.4.18
   ATP + H2CO3 + AIR → 5-phosphoribosyl-5-carboxyaminoimidazole + ADP + Phosphate + 2 H+  (cytosol)
   Genes: sagt:GBSCOH1_0044

54. IMP 1,2-hydrolase (decyclizing), EC 2.1.2.3, 3.5.4.10
   FAICAR → H2O + IMP  (cytosol)
   Genes: sagt:GBSCOH1_0029

55. Deoxyguanosine:orthophosphate ribosyltransferase, EC 2.4.2.1, 2.4.2.4
   Guanine + deoxyribose-1-phosphate → Deoxyguanosine + Phosphate  (cytosol)
   Genes: sagt:GBSCOH1_1084 or sag:SAG1180

56. Purine Nucleoside Phosphorylase, EC 2.4.2.1, 2.4.2.15
   Guanine + Ribose 1-phosphate → Guanosine + Phosphate  (cytosol)
   Genes: sagt:GBSCOH1_1084 or sag:SAG1180

57. GMP synthase, EC 6.3.5.2
   H2O + ATP + L-Glutamine + XMP → PPi + AMP + L-Glutamate + 3 H+ + GMP  (cytosol)
   Genes: sag:SAG0967

58. Xanthosine:Orthophosphate Ribosyltransferase, EC 2.4.2.-, 2.4.2.1
   XAN + Ribose 1-phosphate → Xanthosine + Phosphate  (cytosol)
   Genes: sagt:GBSCOH1_1084 or sag:SAG1180

59. Xanthine Dehydrogenase, EC 1.1.1.204, 1.17.1.4
   H2O + NAD + XAN ⇌ NADH + H+ + Urate  (cytosol)

60. Urate,Nadh:Oxygen Oxidoreductase (5-Hydroxyisourate Forming), EC 1.14.13.113
   Urate + NADH + O2 + H+ → 5-Hydroxyisourate + H2O + NAD  (cytosol)
   Genes: kgy:EHF36_08190

61. Inosine:Phosphate Alpha-D-Ribosyltransferase, EC 2.4.2.1, 2.4.2.15
   HYXN + Ribose 1-phosphate → Inosine + Phosphate  (cytosol)
   Genes: sagt:GBSCOH1_1084 or sag:SAG1180

62. Deoxyinosine:orthophosphate ribosyltransferase, EC 2.4.2.1, 2.4.2.4
   HYXN + deoxyribose-1-phosphate → Deoxyinosine + Phosphate  (cytosol)
   Genes: sagt:GBSCOH1_1084 or sag:SAG1180

63. Adenylokinase, EC 2.7.4.3
   ATP + AMP + H+ ⇌ 2 ADP  (cytosol)
   Genes: sagt:GBSCOH1_0079

64. APS:ATP adenylyltransferase, EC 2.7.7.53
   ATP + APS → AppppA + Sulfate + H+  (cytosol)
   Genes: cef:CE0265

65. ADP:ATP adenylyltransferase, EC 2.7.7.53
   ATP + ADP → Phosphate + H+ + AppppA  (cytosol)
   Genes: cef:CE0265

66. 5-carboxyamino-1-(5-phospho-D-ribosyl)imidazole carboxymutase, EC 5.4.99.18
   5'-Phosphoribosyl-4-carboxy-5-aminoimidazole → H+ + 5-phosphoribosyl-5-carboxyaminoimidazole  (cytosol)
   Genes: sag:SAG0044

67. Phosphoribosylaminoimidazole-Succinocarboxamide Synthetase, EC 6.3.2.6
   ATP + L-Aspartate + 5'-Phosphoribosyl-4-carboxy-5-aminoimidazole → SAICAR + ADP + Phosphate + 2 H+  (cytosol)
   Genes: sagt:GBSCOH1_0023

68. XTP pyrophosphohydrolase, EC 3.6.1.-, 3.6.1.19, 3.6.1.66
   XTP + H2O → PPi + 2 H+ + XMP  (cytosol)
   Genes: ntr:B0W44_04475 or sag:SAG1599

69. GTP diphosphohydrolase (diphosphate-forming), EC 3.6.1.19, 3.6.1.8
   H2O + GTP → PPi + 2 H+ + GMP  (cytosol)
   Genes: ntr:B0W44_04475 or sag:SAG1599

70. Glutamine Ribosylpyrophosphate 5-Phosphate Amidotransferase, EC 2.4.2.14
   H2O + L-Glutamine + PRPP → PPi + L-Glutamate + H+ + 5-Phosphoribosylamine  (cytosol)
   Genes: san:gbs0025

71. Phosphoribosylglycinamide Synthetase, EC 6.3.4.13
   5-Phosphoribosylamine + ATP + Glycine → ADP + Phosphate + H+ + GAR  (cytosol)
   Genes: sagt:GBSCOH1_0042

72. 1-(5'-Phosphoribosyl)-5-Amino-4-Imidazolecarboxamide:Pyrophosphate Phosphoribosyltransferase, EC 2.4.2.7
   5-Amino-4-imidazolecarboxyamide + PRPP → AICAR + PPi + H+  (cytosol)
   Genes: syf:Synpcc7942_2454 or sag:SAG1205

73. ATP:IDP phosphotransferase, EC 2.7.4.6
   ATP + IDP ⇌ ADP + ITP  (cytosol)
   Genes: sagt:GBSCOH1_0827

74. Inosine 5'-triphosphate pyrophosphohydrolase, EC 3.6.1.-, 3.6.1.19, 3.6.1.8
   H2O + ITP → PPi + 2 H+ + IMP  (cytosol)
   Genes: ntr:B0W44_04475 or sag:SAG1599

75. ATP:ADP phosphatransferase
   →
   Genes: sagt:GBSCOH1_0827 Closed in the default model.

76. Gdp Phosphotransferase, EC 2.7.4.6
   ATP + GDP ⇌ ADP + GTP  (cytosol)
   Genes: sagt:GBSCOH1_0827

77. Atp:Didp Phosphotransferase, EC 2.7.4.6
   dIDP + ATP ⇌ dITP + ADP  (cytosol)
   Genes: sagt:GBSCOH1_0827

78. 2'-Deoxyinosine-5'-triphosphate pyrophosphohydrolase, EC 3.6.1.-, 3.6.1.19
   dITP + H2O → dIMP + PPi + 2 H+  (cytosol)
   Genes: ntr:B0W44_04475 or sag:SAG1599

79. 2',3'-Cyclic GMP 3'-nucleotidohydrolase, EC 3.1.4.16
   2',3'-Cyclic GMP + H2O ⇌ Gp + H+  (cytosol)
   Genes: sagt:GBSCOH1_1736

80. 3'-nucleotidase (GMP), EC 3.1.3.6
   H2O + Gp → Phosphate + Guanosine  (cytosol)
   Genes: sagt:GBSCOH1_1736

81. 2',3'-Cyclic AMP 3'-nucleotidohydrolase, EC 3.1.4.16
   2',3'-Cyclic AMP + H2O ⇌ 3'-AMP + H+  (cytosol)
   Genes: sagt:GBSCOH1_1736

82. 3'-Adenosine monophosphate phosphohydrolase, EC 3.1.3.6
   H2O + 3'-AMP → Phosphate + Adenosine  (cytosol)
   Genes: sagt:GBSCOH1_1736

Subsystem: Purine metabolism